Alanine, aspartate and glutamate metabolism - Escherichia coli O44:H18 042 (EAEC)
KEGG pathway elo00250
Organism: Escherichia coli O44:H18 042 (EAEC) (Prokaryotes > Bacteria > Enterobacteria > Escherichia)
Projected from a reference pathway through KEGG orthologs, so not all of it need apply to this organism.
Class: Metabolism > Amino acid metabolism

GABA (gamma-Aminobutyrate) shunt (module M00027, complete in this genome):
Step 1: L-Glutamate => 4-Aminobutanoate. L-Glutamate <=> 4-Aminobutanoate + CO2 (R00261, EC 4.1.1.15). Catalysed by glutamate decarboxylase: gadB (EC042_1625), gadA (EC042_3812).
Step 2: 4-Aminobutanoate <=> Succinate semialdehyde. 4-Aminobutanoate + 2-Oxoglutarate <=> Succinate semialdehyde + L-Glutamate (R01648, EC 2.6.1.19). Catalysed by 4-aminobutyrate aminotransferase: puuE (EC042_1430); 4-aminobutyrate aminotransferase / (S)-3-amino-2-methylpropionate transaminase / 5-aminovalerate transaminase: gabT (EC042_2859).
Step 3: Succinate semialdehyde => Succinate. Succinate semialdehyde + NAD+ + H2O <=> Succinate + NADH + H+ (R00713, EC 1.2.1.16, 1.2.1.24). Catalysed by succinate-semialdehyde dehydrogenase / glutarate-semialdehyde dehydrogenase: gabD (EC042_2858); succinate-semialdehyde dehydrogenase: EC042_1658. Alternatively: Succinate semialdehyde + NADP+ + H2O <=> Succinate + NADPH + H+ (R00714, EC 1.2.1.16, 1.2.1.79). Catalysed by succinate-semialdehyde dehydrogenase / glutarate-semialdehyde dehydrogenase: gabD; succinate-semialdehyde dehydrogenase: EC042_1658.

Further reactions:
- L-Glutamate <=> Ammonia + 2-Oxoglutarate. L-Glutamate + NADP+ + H2O <=> 2-Oxoglutarate + Ammonia + NADPH + H+ (R00248, EC 1.4.1.13, 1.4.1.4). Catalysed by glutamate dehydrogenase (NADP+): gdhA (EC042_1926); glutamate synthase (NADPH) large chain: gltB (EC042_3502); glutamate synthase (NADPH) small chain: gltD (EC042_3503).
- L-Glutamine + 2-Oxoglutarate => L-Glutamate. 2 L-Glutamate + NADP+ <=> L-Glutamine + 2-Oxoglutarate + NADPH + H+ (R00114, EC 1.4.1.13). Catalysed by glutamate synthase (NADPH) large chain: gltB; glutamate synthase (NADPH) small chain: gltD.
- L-Glutamate => L-Glutamine. ATP + L-Glutamate + Ammonia <=> ADP + Orthophosphate + L-Glutamine (R00253, EC 6.3.1.2). Catalysed by glutamine synthetase: glnA (EC042_4243).
- L-Glutamine => Ammonia + L-Glutamate. L-Glutamine + H2O <=> L-Glutamate + Ammonia (R00256, EC 3.5.1.2, 6.3.5.5). Catalysed by glutaminase: glsA1 (EC042_0524), glsA2 (EC042_1657); carbamoyl-phosphate synthase large subunit: carB (EC042_0035); carbamoyl-phosphate synthase small subunit: carA (EC042_0034).
- L-Glutamine => Carbamoyl phosphate. 2 ATP + L-Glutamine + HCO3- + H2O <=> 2 ADP + Orthophosphate + L-Glutamate + Carbamoyl phosphate (R00575, EC 6.3.5.5). Catalysed by carbamoyl-phosphate synthase large subunit: carB; carbamoyl-phosphate synthase small subunit: carA.
- 2-Oxoglutaramate => 2-Oxoglutarate. 2-Oxoglutaramate + H2O <=> 2-Oxoglutarate + Ammonia (R00269, EC 3.5.1.3). Catalysed by omega-amidase: EC042_0236.
- L-Glutamine => D-Glucosamine 6-phosphate. L-Glutamine + D-Fructose 6-phosphate <=> L-Glutamate + D-Glucosamine 6-phosphate (R00768, EC 2.6.1.16). Catalysed by glutamine---fructose-6-phosphate transaminase (isomerizing): glmS (EC042_4115).
- L-Glutamine => 5-Phosphoribosylamine. 5-Phosphoribosylamine + Diphosphate + L-Glutamate <=> L-Glutamine + 5-Phospho-alpha-D-ribose 1-diphosphate + H2O (R01072, EC 2.4.2.14). Catalysed by amidophosphoribosyltransferase: purF (EC042_2553).
- (S)-1-Pyrroline-5-carboxylate <=> L-Glutamate. (S)-1-Pyrroline-5-carboxylate + NAD+ + 2 H2O <=> L-Glutamate + NADH + H+ (R00707, EC 1.2.1.88). Catalysed by RHH-type transcriptional regulator, proline utilization regulon repressor / proline dehydrogenase / delta 1-pyrroline-5-carboxylate dehydrogenase: putA (EC042_1089).
- (S)-1-Pyrroline-5-carboxylate <=> L-Glutamate. (S)-1-Pyrroline-5-carboxylate + NADP+ + 2 H2O <=> L-Glutamate + NADPH + H+ (R00708, EC 1.2.1.88). Catalysed by RHH-type transcriptional regulator, proline utilization regulon repressor / proline dehydrogenase / delta 1-pyrroline-5-carboxylate dehydrogenase: putA.
- L-Alanine <=> Pyruvate. L-Alanine + 2-Oxoglutarate <=> Pyruvate + L-Glutamate (R00258, EC 2.6.1.2). Catalysed by alanine-synthesizing transaminase: EC042_2531.
- 2-Oxosuccinamate => Oxaloacetate. 2-Oxosuccinamate + H2O <=> Oxaloacetate + Ammonia (R00348, EC 3.5.1.3). Catalysed by omega-amidase: EC042_0236.
- L-Aspartate <=> Oxaloacetate. L-Aspartate + 2-Oxoglutarate <=> Oxaloacetate + L-Glutamate (R00355, EC 2.6.1.1). Catalysed by aspartate aminotransferase: aspC (EC042_1019).
- L-Aspartate => Oxaloacetate. L-Aspartate + H2O + Oxygen <=> Oxaloacetate + Ammonia + Hydrogen peroxide (R00357, EC 1.4.3.16). Catalysed by L-aspartate oxidase: nadB (EC042_2778).
- L-Aspartate => L-Asparagine. ATP + L-Aspartate + Ammonia <=> AMP + Diphosphate + L-Asparagine (R00483, EC 6.3.1.1). Catalysed by aspartate--ammonia ligase: asnA (EC042_4131).
- L-Asparagine => L-Aspartate. L-Asparagine + H2O <=> L-Aspartate + Ammonia (R00485, EC 3.5.1.1). Catalysed by L-asparaginase: ansA (EC042_1933), ansB (EC042_3164); L-asparaginase / beta-aspartyl-peptidase: iaaA (EC042_0917).
- L-Aspartate => Fumarate. L-Aspartate <=> Fumarate + Ammonia (R00490, EC 4.3.1.1). Catalysed by aspartate ammonia-lyase: aspA (EC042_4615).
- L-Aspartate <=> L-Asparagine. ATP + L-Aspartate + L-Glutamine + H2O <=> AMP + Diphosphate + L-Asparagine + L-Glutamate (R00578, EC 6.3.5.4). Catalysed by asparagine synthase (glutamine-hydrolysing): asnB (EC042_0702).
- L-Aspartate => N6-(1,2-Dicarboxyethyl)-AMP. GTP + IMP + L-Aspartate <=> GDP + Orthophosphate + N6-(1,2-Dicarboxyethyl)-AMP (R01135, EC 6.3.4.4). Catalysed by adenylosuccinate synthase: purA (EC042_4650).
- N6-(1,2-Dicarboxyethyl)-AMP => Fumarate. N6-(1,2-Dicarboxyethyl)-AMP <=> Fumarate + AMP (R01083, EC 4.3.2.2). Catalysed by adenylosuccinate lyase: purB (EC042_1202).
- L-Aspartate => N-Carbamoyl-L-aspartate. Carbamoyl phosphate + L-Aspartate <=> Orthophosphate + N-Carbamoyl-L-aspartate (R01397, EC 2.1.3.2). Catalysed by aspartate carbamoyltransferase catalytic subunit: pyrB (EC042_4723); aspartate carbamoyltransferase regulatory subunit: pyrI (EC042_4722).
- L-Aspartate => N-(L-Arginino)succinate. ATP + L-Citrulline + L-Aspartate <=> AMP + Diphosphate + N-(L-Arginino)succinate (R01954, EC 6.3.4.5). Catalysed by argininosuccinate synthase: argG (EC042_3463).
- N-(L-Arginino)succinate => Fumarate. N-(L-Arginino)succinate <=> Fumarate + L-Arginine (R01086, EC 4.3.2.1). Catalysed by argininosuccinate lyase: argH (EC042_4335).

Compounds on the reference map, across all species:
Ammonia; Pyruvate; L-Glutamate; 2-Oxoglutarate; Oxaloacetate; L-Alanine; Succinate; L-Aspartate; L-Glutamine; Fumarate; L-Asparagine; Citrate; Carbamoyl phosphate; Succinate semialdehyde; 4-Aminobutanoate; D-Glucosamine 6-phosphate; D-Aspartate; N-Carbamoyl-L-aspartate; 2-Oxoglutaramate; N-Acetyl-L-aspartate; 2-Oxosuccinamate; 5-Phosphoribosylamine; N-(L-Arginino)succinate; N6-(1,2-Dicarboxyethyl)-AMP; (S)-1-Pyrroline-5-carboxylate; N-Acetylaspartylglutamate; beta-Citryl-L-glutamate; N-Acetylaspartylglutamylglutamate

Modules complete in this genome:
- GABA (gamma-Aminobutyrate) shunt (M00027)

Related pathways:
- Glycolysis / Gluconeogenesis; Citrate cycle (TCA cycle); Arginine biosynthesis; Purine metabolism; Pyrimidine metabolism; Glycine, serine and threonine metabolism; Monobactam biosynthesis; Lysine biosynthesis; Arginine and proline metabolism; Histidine metabolism; beta-Alanine metabolism; Cyanoamino acid metabolism; D-Amino acid metabolism; Glutathione metabolism; Amino sugar and nucleotide sugar metabolism; Pyruvate metabolism; Glyoxylate and dicarboxylate metabolism; Butanoate metabolism; C5-Branched dibasic acid metabolism; Nicotinate and nicotinamide metabolism; Pantothenate and CoA biosynthesis; Porphyrin metabolism; Nitrogen metabolism
